BiGGr 562_28729: Exchange and demand reactions
Organism: Escherichia coli (genome 562.28729)
337 reactions.

Boundary reactions, extracellular space, both ways: hydrogenphosphate; carbon dioxide; iron(3+); hydron; manganese(2+); iron(2+); D-glucopyranose; zinc(2+); magnesium(2+); cob(I)alamin(1-); calcium(2+); nickel(2+); copper(2+); selenate; cobalt(2+); water; molybdate; sulfate; ammonium; potassium(1+); sodium(1+); chloride; dioxygen; tungstate; selenite(2-).

Boundary reactions, extracellular space, leaves the system: L-methionine; L-methionine (S)-S-oxide; N-acetyl-D-glucosamine; cellobiose; (R)-carnitine; hypoxanthine; L-isoleucine zwitterion; choline; (S)-lactate; L-leucine zwitterion; D-gluconate; nitrate; L-ornithinium(1+); L-glutamine; L-proline; glycerol; D-mannopyranose; adenine; gamma-aminobutyric acid; acetate; 2-oxoglutarate(2-); L-alanine; L-argininium(1+); L-aspartate(1-); pyruvate; succinate(2-); thymidine; D-ribofuranose; L-tyrosine; cytidine; 2'-deoxycytidine; fumarate(2-); D-glucitol; L-glutamate(1-); guanine; biotinate; 1,4-butanediammonium; spermidine(3+); thymine; xanthosine; 1-(5-hydroxy-2-oxo-2,3-dihydroimidazol-4-yl)urea; uracil; L-valine zwitterion; 7H-xanthine; 2'-deoxyguanosine; aldehydo-L-arabinose; beta-D-fructofuranose; alpha-D-galactose; D-xylopyranose; 2'-deoxyuridine; formate; glycine; dihydrogen; L-lysinium(1+); L-serine; thiamine(1+); L-tryptophan zwitterion; 2'-deoxyinosine; FMN; glutathione disulfide(2-); trimethylamine N-oxide; acetaldehyde; melibiose; sucrose; alpha,alpha-trehalose; palmitoleate; (R)-lactate; myristoleate; hydrogen sulfide; glutathionate(1-); meso-2,6-diaminopimelic acid dizwitterion; N-acetyl-beta-neuraminate; adenosine 5'-monophosphate(2-); dihydroxyacetone; alpha-L-fucose; D-Methionine; L-tartrate(2-); taurine; Maltopentaose; D-glyceraldehyde; D-glucopyranuronate; NMN(-); carbamimidic acid; beta-D-fructofuranose 6-phosphate(2-); L-rhamnopyranose; tetradecanoate; glycolate; D-glucopyranose 6-phosphate(2-); 2-dehydro-3-deoxy-D-gluconate; S-methyl-L-methionine; galactarate(2-); L-idonate; 3H-indole; trans-3-coumarate; acetoacetate; N-acetyl-D-mannosamine; aldehydo-D-galacturonate; adenosine; inosine; sn-glycerol 3-phosphate(2-); butyrate; lactose; octadecanoate; nicotinate; 2'-deoxyadenosine; D-serine; alpha-D-glucosamine 6-phosphate(1-); cadaverine(2+); oleate; cyanate; D-galactonate; glycine betaine; sulfite; L-ascorbic acid; beta-alanine; agmatinium(2+); myo-inositol hexakisphosphate(12-); hydrogenphosphite; hexanoate; L-lyxopyranose; N-Acetylmuramate; decanoate; aldehydo-D-allose; octanoate; 4-(trimethylammonio)butanoate; L-xylulose; GDP(3-); GTP(4-); trimethylammonium; D-fructofuranuronate; Maltotriose; cobinamide; Aerobactin; Coprogen; methane; cobamamide; propionate; nitric oxide; Flavin adenine dinucleotide oxidized; methanol; Fe(III)dicitrate; Fe(III)hydroxamate; Ferrichrome; Fe-enterobactin; Generic ferrioxamine-Fe-III; 3'-AMP(2-); guanosine 3'-monophosphate(2-); 3'-UMP(2-); D-glycerate; (enterobacterial common antigen)x4 core oligosaccharide lipid A.

Boundary reactions, extracellular space, leaves the system: (R)-malate(2-); mercury(2+); ferroheme b(2-); methanesulfonate; 2',3'-cyclic AMP(1-); 2',3'-cyclic GMP(1-); 2',3'-cyclic UMP(1-); sulfonatoacetate; butane-1-sulfonate; ethanesulfonate; tyraminium; IMP(2-); Fe(III)hydoxamate, unloaded; 2,3-diaminopropionate; cadmium(2+); enterobactin; Ferrichrome minus Fe(III); L-cysteinylglycine zwitterion; N,N'-diacetylchitobiose; guanosine 5'-monophosphate(2-); hydrogen peroxide; uridine 5'-monophosphate(2-); pyridoxaminium(1+); fructosyllysine(1+); Phosphoethanolamine KDO(2)-lipid (A); Hepta-acylated core oligosaccharide lipid A (E. coli); ethanolaminium(1+); hexadecanoate; D-glucarate(2-); D-alanine; D-mannitol; maltose; (R)-pantothenate; L-asparagine; citrate(3-); (S)-malate(2-); nitrite; 2-ammonio-2-deoxy-D-glucopyranose; myo-inositol; L-phenylalanine zwitterion; L-threonine zwitterion; uridine; dodecanoate; D-ribofuranose 5-phosphate(2-); glycerol 2-phosphate(2-); Hepta-acylated KDO(2)-lipid (A); cytidine 5'-monophosphate(2-); Maltohexaose; cytosine; ethanol; glycerophosphatidylethanolamine; phenylacetaldehyde; L-histidine zwitterion; dimethyl sulfoxide; (S)-propane-1,2-diol; 3-phenylpropionate; N-acetyl-alpha-D-glucosamine 1-phosphate(2-); galactitol; 1-phosphonato-alpha-D-glucuronate(3-); O-phosphonato-L-threonine(2-); formaldehyde; pyridoxine; N-acetyl-alpha-D-galactosamine; sulfur dioxide; dimethyl sulfide; N-acetyl-alpha-D-galactosamine 1-phosphate(2-); hydrogen cyanide; O(4)-phosphonatotyrosine(2-); UDP-N-acetyl-alpha-D-glucosamine(2-); UDP-N-acetyl-alpha-D-galactosamine(2-); UDP-alpha-D-glucose(2-); UDP-alpha-D-galactose(2-); UDP-alpha-D-glucuronate(3-); 1,4-alpha-D-glucan; O-phosphonato-L-serine(2-); 5'-xanthylate(2-); 2'-deoxyadenosine 5'-monophosphate(2-); 2'-deoxyinosine 5'-phosphate(2-); isethionate; arsenite(3-); thiocyanate; Ferric 2,3-dihydroxybenzoylserine; Ferroxamine minus Fe(3); choline alfoscerate; sn-glycero-3-phosphoglycerol(1-); 1-(sn-glycero-3-O-phosphonato)-1D-myo-inositol; sn-glycero-3-phosphoserine(1-); 2-phenylethanaminium; 3,4-dihydroxyphenylacetaldehyde; L-cysteine zwitterion; guanosine; orotate; 2-(alpha-D-mannosyl)-D-glycerate; L-methionine (R)-S-oxide; 2'-deoxyguanosine 5'-monophosphate(2-); (4-hydroxyphenyl)acetaldehyde; 3-(3-hydroxyphenyl)propanoate; alpha-D-mannose 6-phosphate(2-); Thiosulfate; dinitrogen oxide; Maltotetraose; D-alanyl-D-alanine zwitterion; dTMP(2-); (R)-lipoic acid; pyridoxal; D-glucopyranose 1-phosphate(2-); L-prolinylglycine zwitterion; beta-D-galactose; dUMP(2-); (R)-propane-1,2-diol; superoxide; alpha-D-galactose 1-phosphate(2-); 2'-deoxycytosine 5'-monophosphate(2-); 2',3'-cyclic CMP(1-); 3'-CMP(2-); 7H-purine-2,6,8-triol; shikimate; Coprogen unloaded (no Fe(III)); silver(1+); D-cysteine zwitterion; O-acetyl-L-serine; copper(1+); aerobactinate(3-); dopaminium(1+); D-tartrate(2-); L-galactonate; L-homoserine; (S)-carnitine; L-alanine-D-glutamate-meso-2,6-diaminoheptanedioate-D-alanine; 5-dehydro-D-gluconate; L-alanine-D-glutamate-meso-2,6-diaminoheptanedioate; psicosyllysine(1+); N-Acetyl-D-glucosamine(anhydrous)N-Acetylmuramic acid; propanal; L-alanyl-D-glutamate(1-); S-methyl-5-thio-D-ribofuranose; L-alanyl-L-glutamate(1-); tetracycline zwitterion; minocycline zwitterion; hydroquinone O-beta-D-glucopyranoside; D-xylonate; (2R,4S)-2-methyltetrahydrofuran-2,3,3,4-tetrol; doxorubicin; 3-sulfopropanediol(1-); caesium(1+); Fusidic acid; methylphosphonate(1-); chloramphenicol; novobiocin; 2-deoxy-D-glucopyranose.

Boundary reactions, extracellular space, leaves the system: 6-sulfo-alpha-D-quinovose(1-); N-(4-aminobenzoyl)-L-glutamate; rifampicin; 1-O-methyl-Beta-D-glucuronate; (-)-quinic acid; 3-hydroxypropionate.

Boundary reactions, cytosol, leaves the system: S-adenosyl-4-methylthio-2-oxobutanoate; 5-deoxy-D-ribose; oxamate; ammonioacetaldehyde; p-cresol; (2R,4S)-2-methyltetrahydrofuran-2,3,3,4-tetrol.